AGORA2 Ruminiclostridium thermocellum AD2, a genome-scale metabolic model of Ruminiclostridium thermocellum AD2: subsystems with one or two reactions

Benzoate degradation
- 2-Hydroxymuconate ⇌ 4-Oxalocrotonate in the cytosol. 4-oxalocrotonate tautomerase (EC 5.3.2.6), encoded by AD2_RS07955.

Carbon fixation pathways in prokaryotes
- 3-hydroxypropanoyl-CoA(4-) ⇌ Water + acryloyl-CoA(4-) in the cytosol. 3-Hydroxypropionyl-CoA hydro-lyase, encoded by AD2_RS11780.

Fatty acid oxidation
- acyl carrier protein + Acetyl-CoA ⇌ Acetyl-ACP + Coenzyme A in the cytosol. Acetyl Coenzyme A Acp Transacylase (EC 2.3.1.38), encoded by (AD2_RS10680 or AD2_RS06515 or AD2_RS10690) and AD2_RS06535.
- acyl carrier protein + Malonyl-CoA ⇌ Coenzyme A + Malonyl-[acyl-carrier protein] in the cytosol. Malonyl Coenzyme A-Acp Transacylase (EC 2.3.1.85), encoded by AD2_RS06520.

Glutathione metabolism
- L-cysteinylglycine + Water → L-cysteine + Glycine in the cytosol. Alanyl Aminopeptidase (Cys-Gly) (EC 3.4.11.1, 3.4.11.2, 3.4.11.23, 3.4.13.-, 3.4.13.18), encoded by AD2_RS02365 or AD2_RS06970 or AD2_RS03625 or AD2_RS14680.
- L-cysteinylglycine + L-glutamate → Reduced glutathione + Water in the cytosol. Gamma-glutamyltransferase (EC 2.3.2.2), no gene assigned.

Aminobenzoate degradation
- Benzamide + Water → benzoate + Ammonium in the cytosol. Acylamide aminohydrolase (EC 3.5.1.4), encoded by AD2_RS15195.

Lipopolysaccharide biosynthesis
- glucosyl-galactosyl-glucosyl-inner core oligosaccharide lipid A + UDPglucose → glucosyl-glucosyl-galactosyl-glucosyl-inner core oligosaccharide lipid A + proton + UDP in the cytosol. glucosyltransferase III (LPS core synthesis) (EC 2.4.1.-), encoded by AD2_RS04380.
- ADP-L-glycero-D-manno-heptose + glucosyl-glucosyl-galactosyl-glucosyl-inner core oligosaccharide lipid A → ADP + core oligosaccharide lipid A + proton in the cytosol. heptosyltransferase IV (LPS core synthesis) (EC 2.4.1.56), encoded by AD2_RS05740.

tRNA Charging
- L-Glutamyl-tRNA(Glu) + proton + Nicotinamide adenine dinucleotide phosphate - reduced → L-Glutamate 1-semialdehyde + Nicotinamide adenine dinucleotide phosphate + tRNA (Glu) in the cytosol. glutamyl-tRNA reductase (EC 1.2.1.70), encoded by AD2_RS00565.
- ATP + L-glutamate + tRNA (Glu) → AMP + L-Glutamyl-tRNA(Glu) + Diphosphate in the cytosol. Glutamyl-tRNA synthetase (EC 6.1.1.17), encoded by AD2_RS07985.

Tetrahydrobiopterin metabolism
- GTP + Water → 7,8-dihydroneopterin 3-triphosphate(4-) + Formate + proton in the cytosol. GTP Cyclohydrolase I (EC 3.5.4.16), encoded by AD2_RS14660.

Miscellaneous
- Carbon dioxide + Water ⇌ proton + Bicarbonate in the cytosol. Carboxylic Acid Dissociation (EC 4.2.1.1), no gene assigned.

Nitrogen metabolism
- 16 ATP + 8 Reduced ferredoxin + 16 Water + 2 Nitrogen → 16 ADP + 8 Oxidized ferredoxin + 2 Hydrogen + 12 proton + 4 Ammonium + 16 hydrogenphosphate in the cytosol. Nitrogenase (EC 1.19.6.1), encoded by AD2_RS11905.

Oxidative phosphorylation
- Water + Diphosphate → proton + 2 hydrogenphosphate in the cytosol. Inorganic Diphosphatase (EC 3.6.1.1), encoded by AD2_RS09990.

ROS detoxification
- 2 proton + 2 superoxide → Hydrogen peroxide + O2 in the cytosol. Superoxide Dismutase (EC 1.15.1.1), encoded by AD2_RS02860.
- Hydrogen peroxide + Reduced thioredoxin → 2 Water + Oxidized thioredoxin in the cytosol. hydrogen peroxide reductase (thioredoxin) (EC 1.11.1.7), encoded by AD2_RS09440.

Nucleotide sugar metabolism
- dTDP-glucose(2-) → dTDP-4-dehydro-6-deoxy-alpha-D-glucose(2-) + Water in the cytosol. DTDPglucose 4, 6-Dehydratase (EC 4.2.1.46), encoded by AD2_RS05735.

Pentose and glucuronate interconversions
- Water + 2 Nicotinamide adenine dinucleotide + UDPglucose ⇌ 3 proton + 2 Nicotinamide adenine dinucleotide - reduced + UDP-D-glucuronate in the cytosol. UDPglucoseNAD+ oxidoreductase (EC 1.1.1.22), no gene assigned.